# Microbial metabolism in diverse environments - Naumovozyma castellii
KEGG pathway ncs01120
Organism: Naumovozyma castellii (Eukaryotes > Fungi > Ascomycetes > Saccharomycetes)
Projected from a reference pathway through KEGG orthologs, so not all of it need apply to this organism.
Class: Pathway map

Pentose phosphate pathway (Pentose phosphate cycle) (module M00004, complete in this genome)
(1) beta-D-Glucose 6-phosphate <=> D-Glucono-1,5-lactone 6-phosphate. beta-D-Glucose 6-phosphate + NADP+ <=> D-Glucono-1,5-lactone 6-phosphate + NADPH + H+ (R02736, EC 1.1.1.363, 1.1.1.49). Catalysed by glucose-6-phosphate 1-dehydrogenase: NCAS0A00860 (NCAS_0A00860), NCAS0F00130 (NCAS_0F00130), NCAS0H03590 (NCAS_0H03590). Alternatively: beta-D-Glucose 6-phosphate + NAD+ <=> D-Glucono-1,5-lactone 6-phosphate + NADH + H+ (R10907, EC 1.1.1.363). Catalysed by glucose-6-phosphate 1-dehydrogenase: NCAS0A00860, NCAS0F00130, NCAS0H03590.
(2) D-Glucono-1,5-lactone 6-phosphate <=> 6-Phospho-D-gluconate. D-Glucono-1,5-lactone 6-phosphate + H2O <=> 6-Phospho-D-gluconate (R02035, EC 3.1.1.31). Catalysed by 6-phosphogluconolactonase: NCAS0A05410 (NCAS_0A05410), NCAS0D01430 (NCAS_0D01430), NCAS0D04620 (NCAS_0D04620), NCAS0E03860 (NCAS_0E03860).
(3) 6-Phospho-D-gluconate <=> D-Ribulose 5-phosphate. 6-Phospho-D-gluconate + NADP+ <=> D-Ribulose 5-phosphate + CO2 + NADPH + H+ (R01528, EC 1.1.1.44). Catalysed by 6-phosphogluconate dehydrogenase: NCAS0F02030 (NCAS_0F02030). Alternatively: 6-Phospho-D-gluconate + NAD+ <=> D-Ribulose 5-phosphate + CO2 + NADH + H+ (R10221, EC 1.1.1.343). Catalysed by 6-phosphogluconate dehydrogenase: NCAS0F02030.
(4) D-Ribulose 5-phosphate <=> D-Xylulose 5-phosphate (R01529, EC 5.1.3.1). Catalysed by ribulose-phosphate 3-epimerase: NCAS0A09680 (NCAS_0A09680).
(5) From the product of step 3: D-Ribulose 5-phosphate <=> D-Ribose 5-phosphate. D-Ribose 5-phosphate <=> D-Ribulose 5-phosphate (R01056, EC 5.3.1.6). Catalysed by ribose 5-phosphate isomerase A: NCAS0B06770 (NCAS_0B06770).
(6) D-Ribose 5-phosphate + D-Xylulose 5-phosphate <=> Sedoheptulose 7-phosphate + D-Glyceraldehyde 3-phosphate. Sedoheptulose 7-phosphate + D-Glyceraldehyde 3-phosphate <=> D-Ribose 5-phosphate + D-Xylulose 5-phosphate (R01641, EC 2.2.1.1). Catalysed by transketolase: NCAS0A11230 (NCAS_0A11230), NCAS0I01030 (NCAS_0I01030).
(7) Sedoheptulose 7-phosphate + D-Glyceraldehyde 3-phosphate <=> D-Erythrose 4-phosphate + D-Fructose 6-phosphate (R08575, EC 2.2.1.2). Catalysed by transaldolase: NCAS0A02150 (NCAS_0A02150), NCAS0J01140 (NCAS_0J01140).
(8) D-Erythrose 4-phosphate + D-Xylulose 5-phosphate <=> D-Fructose 6-phosphate + D-Glyceraldehyde 3-phosphate. D-Fructose 6-phosphate + D-Glyceraldehyde 3-phosphate <=> D-Erythrose 4-phosphate + D-Xylulose 5-phosphate (R01067, EC 2.2.1.1). Catalysed by transketolase: NCAS0A11230, NCAS0I01030.
(9) D-Fructose 6-phosphate <=> alpha-D-Glucose 6-phosphate. alpha-D-Glucose 6-phosphate <=> D-Fructose 6-phosphate (R13199, EC 5.3.1.9). Catalysed by glucose-6-phosphate isomerase: NCAS0B02180 (NCAS_0B02180).
(10) alpha-D-Glucose 6-phosphate <=> beta-D-Glucose 6-phosphate (R02739, EC 5.1.3.15, 5.3.1.9). Catalysed by glucose-6-phosphate 1-epimerase: NCAS0F01420 (NCAS_0F01420); glucose-6-phosphate isomerase: NCAS0B02180.

Assimilatory sulfate reduction, sulfate => H2S (module M00176, complete in this genome)
(1) Sulfate <=> Adenylyl sulfate. ATP + Sulfate <=> Diphosphate + Adenylyl sulfate (R00529, EC 2.7.7.4). Catalysed by sulfate adenylyltransferase: NCAS0D01830 (NCAS_0D01830).
(2) Adenylyl sulfate <=> 3'-Phosphoadenylyl sulfate. ATP + Adenylyl sulfate <=> ADP + 3'-Phosphoadenylyl sulfate (R00509, EC 2.7.1.25). Catalysed by adenylylsulfate kinase: NCAS0A04980 (NCAS_0A04980).
(3) 3'-Phosphoadenylyl sulfate <=> Sulfite. Thioredoxin + 3'-Phosphoadenylyl sulfate <=> Thioredoxin disulfide + Sulfite + Adenosine 3',5'-bisphosphate (R02021, EC 1.8.4.8). Catalysed by phosphoadenosine phosphosulfate reductase: NCAS0A15090 (NCAS_0A15090).
(4) Sulfite <=> Hydrogen sulfide. Hydrogen sulfide + 3 NADP+ + 3 H2O <=> Sulfite + 3 NADPH + 3 H+ (R00858, EC 1.8.1.2). Catalysed by sulfite reductase (NADPH) flavoprotein alpha-component: NCAS0E01930 (NCAS_0E01930); sulfite reductase (NADPH) hemoprotein beta-component: NCAS0J02310 (NCAS_0J02310).

Reductive pentose phosphate cycle (Calvin cycle) (module M00165, partly present)
(1) CO2 + D-Ribulose 1,5-bisphosphate <=> 3-Phospho-D-glycerate. Reaction R00024. No gene is listed for this step.
(2) 3-Phospho-D-glycerate <=> 3-Phospho-D-glyceroyl phosphate. ATP + 3-Phospho-D-glycerate <=> ADP + 3-Phospho-D-glyceroyl phosphate (R01512, EC 2.7.2.3). Catalysed by phosphoglycerate kinase: NCAS0A08560 (NCAS_0A08560), NCAS0G03180 (NCAS_0G03180).
(3) 3-Phospho-D-glyceroyl phosphate <=> D-Glyceraldehyde 3-phosphate. D-Glyceraldehyde 3-phosphate + Orthophosphate + NAD+ <=> 3-Phospho-D-glyceroyl phosphate + NADH + H+ (R01061, EC 1.2.1.12). Catalysed by glyceraldehyde 3-phosphate dehydrogenase (phosphorylating): NCAS0A07140 (NCAS_0A07140), NCAS0A10810 (NCAS_0A10810), NCAS0D01840 (NCAS_0D01840), NCAS0F04110 (NCAS_0F04110).
(4) D-Glyceraldehyde 3-phosphate <=> Glycerone phosphate (R01015, EC 5.3.1.1). Catalysed by triosephosphate isomerase (TIM): NCAS0A10740 (NCAS_0A10740).
(5) D-Glyceraldehyde 3-phosphate + Glycerone phosphate <=> D-Fructose 1,6-bisphosphate. D-Fructose 1,6-bisphosphate <=> Glycerone phosphate + D-Glyceraldehyde 3-phosphate (R01068, EC 4.1.2.13). Catalysed by fructose-bisphosphate aldolase, class II: NCAS0H02920 (NCAS_0H02920).
(6) D-Fructose 1,6-bisphosphate <=> D-Fructose 6-phosphate. D-Fructose 1,6-bisphosphate + H2O <=> D-Fructose 6-phosphate + Orthophosphate (R00762, EC 3.1.3.11). Catalysed by fructose-1,6-bisphosphatase I: NCAS0J01330 (NCAS_0J01330).
(7) D-Fructose 6-phosphate + D-Glyceraldehyde 3-phosphate <=> D-Erythrose 4-phosphate + D-Xylulose 5-phosphate. Reaction R01067 (NCAS0A11230, NCAS0I01030), as in step 8 of module M00004.
(8) D-Erythrose 4-phosphate + Glycerone phosphate <=> Sedoheptulose 1,7-bisphosphate. Sedoheptulose 1,7-bisphosphate <=> Glycerone phosphate + D-Erythrose 4-phosphate (R01829, EC 4.1.2.13). Catalysed by fructose-bisphosphate aldolase, class II: NCAS0H02920.
(9) From the product of step 7: D-Erythrose 4-phosphate + D-Fructose 6-phosphate <=> Sedoheptulose 7-phosphate + D-Glyceraldehyde 3-phosphate. Reaction R08575 (NCAS0A02150, NCAS0J01140), as in step 7 of module M00004.
(10) From the product of step 8: Sedoheptulose 1,7-bisphosphate <=> Sedoheptulose 7-phosphate. Reaction R01845. No gene is listed for this step.
(11) Sedoheptulose 7-phosphate + D-Glyceraldehyde 3-phosphate <=> D-Ribose 5-phosphate + D-Xylulose 5-phosphate. Reaction R01641 (NCAS0A11230, NCAS0I01030), as in step 6 of module M00004.
(12) D-Ribose 5-phosphate <=> D-Ribulose 5-phosphate. Reaction R01056 (NCAS0B06770), as in step 5 of module M00004.
(13) From the product of step 11: D-Xylulose 5-phosphate <=> D-Ribulose 5-phosphate. Reaction R01529 (NCAS0A09680), as in step 4 of module M00004.
(14) D-Ribulose 5-phosphate <=> D-Ribulose 1,5-bisphosphate. Reaction R01523. No gene is listed for this step.

C4-dicarboxylic acid cycle, phosphoenolpyruvate carboxykinase type (module M00170, partly present)
(1) Phosphoenolpyruvate <=> Oxaloacetate. Reaction R00345. No gene is listed for this step.
(2) Oxaloacetate <=> L-Aspartate. L-Aspartate + 2-Oxoglutarate <=> Oxaloacetate + L-Glutamate (R00355, EC 2.6.1.1). Catalysed by aspartate aminotransferase, cytoplasmic: NCAS0A04170 (NCAS_0A04170); aspartate aminotransferase, mitochondrial: NCAS0A05730 (NCAS_0A05730).
(3) L-Aspartate <=> Oxaloacetate. Reaction R00355 (NCAS0A04170, NCAS0A05730), as in step 2 of module M00170.
(4) Oxaloacetate <=> Phosphoenolpyruvate. ATP + Oxaloacetate <=> ADP + Phosphoenolpyruvate + CO2 (R00341, EC 4.1.1.49). Catalysed by phosphoenolpyruvate carboxykinase (ATP): NCAS0A03160 (NCAS_0A03160).

Further reactions
* Acetyl-CoA <=> Malonyl-CoA. ATP + Acetyl-CoA + HCO3- <=> ADP + Orthophosphate + Malonyl-CoA (R00742, EC 6.4.1.2). Catalysed by acetyl-CoA carboxylase / biotin carboxylase 1: NCAS0D04380 (NCAS_0D04380).
* Succinate <=> Fumarate. Quinone + Succinate <=> Hydroquinone + Fumarate (R02164, EC 1.3.5.1). Catalysed by succinate dehydrogenase (ubiquinone) flavoprotein subunit: NCAS0F02320 (NCAS_0F02320); succinate dehydrogenase (ubiquinone) iron-sulfur subunit: NCAS0A02980 (NCAS_0A02980), NCAS0C05870 (NCAS_0C05870); succinate dehydrogenase (ubiquinone) cytochrome b560 subunit: NCAS0A04200 (NCAS_0A04200); succinate dehydrogenase (ubiquinone) membrane anchor subunit: NCAS0B03140 (NCAS_0B03140).
* Fumarate <=> (S)-Malate. (S)-Malate <=> Fumarate + H2O (R01082, EC 4.2.1.2). Catalysed by fumarate hydratase, class II: NCAS0D02620 (NCAS_0D02620).
* Acetoacetyl-CoA <=> Acetyl-CoA. 2 Acetyl-CoA <=> CoA + Acetoacetyl-CoA (R00238, EC 2.3.1.9). Catalysed by acetyl-CoA C-acetyltransferase: NCAS0C02500 (NCAS_0C02500).
* Pyruvate <=> Oxaloacetate. ATP + Pyruvate + HCO3- <=> ADP + Orthophosphate + Oxaloacetate (R00344, EC 6.4.1.1). Catalysed by pyruvate carboxylase: NCAS0D03180 (NCAS_0D03180), NCAS0H01470 (NCAS_0H01470).
* Oxaloacetate <=> (S)-Malate. (S)-Malate + NAD+ <=> Oxaloacetate + NADH + H+ (R00342, EC 1.1.1.37). Catalysed by malate dehydrogenase: NCAS0A04020 (NCAS_0A04020), NCAS0C04560 (NCAS_0C04560), NCAS0H03320 (NCAS_0H03320).
* 2-Oxoglutarate <=> Isocitrate. Isocitrate + NADP+ <=> 2-Oxoglutarate + CO2 + NADPH + H+ (R00267, EC 1.1.1.42). Catalysed by isocitrate dehydrogenase: NCAS0A02510 (NCAS_0A02510), NCAS0A08720 (NCAS_0A08720), NCAS0G03620 (NCAS_0G03620).
* Isocitrate <=> cis-Aconitate. Isocitrate <=> cis-Aconitate + H2O (R01900, EC 4.2.1.3). Catalysed by aconitate hydratase: NCAS0A05920 (NCAS_0A05920).
* cis-Aconitate <=> Citrate. Citrate <=> cis-Aconitate + H2O (R01325, EC 4.2.1.3). Catalysed by aconitate hydratase: NCAS0A05920.
* 2-Oxoglutarate + Acetyl-CoA <=> (R)-2-Hydroxybutane-1,2,4-tricarboxylate. Acetyl-CoA + H2O + 2-Oxoglutarate <=> (R)-2-Hydroxybutane-1,2,4-tricarboxylate + CoA (R00271, EC 2.3.3.14). Catalysed by homocitrate synthase: NCAS0A13800 (NCAS_0A13800), NCAS0E03640 (NCAS_0E03640).
* (R)-2-Hydroxybutane-1,2,4-tricarboxylate <=> (Z)-But-1-ene-1,2,4-tricarboxylate. (R)-2-Hydroxybutane-1,2,4-tricarboxylate <=> (Z)-But-1-ene-1,2,4-tricarboxylate + H2O (R03444, EC 4.2.1.-). Catalysed by homoaconitase: NCAS0F00160 (NCAS_0F00160).
* (Z)-But-1-ene-1,2,4-tricarboxylate <=> Homoisocitrate. Homoisocitrate <=> (Z)-But-1-ene-1,2,4-tricarboxylate + H2O (R04371, EC 4.2.1.36). Catalysed by homoaconitate hydratase: NCAS0B02660 (NCAS_0B02660).
* Homoisocitrate <=> 2-Oxoadipate. Homoisocitrate + NAD+ <=> 2-Oxoadipate + CO2 + NADH + H+ (R01934, EC 1.1.1.87). Catalysed by homoisocitrate dehydrogenase: NCAS0B06250 (NCAS_0B06250).
* Oxaloacetate + Acetyl-CoA <=> Citrate. Citrate + CoA <=> Acetyl-CoA + H2O + Oxaloacetate (R00351, EC 2.3.3.1). Catalysed by citrate synthase: NCAS0B04750 (NCAS_0B04750), NCAS0C05050 (NCAS_0C05050).
* Isocitrate <=> Oxalosuccinate. Isocitrate + NADP+ <=> Oxalosuccinate + NADPH + H+ (R01899, EC 1.1.1.42). Catalysed by isocitrate dehydrogenase: NCAS0A02510, NCAS0A08720, NCAS0G03620.
* Oxalosuccinate <=> 2-Oxoglutarate. Oxalosuccinate <=> 2-Oxoglutarate + CO2 (R00268, EC 1.1.1.42). Catalysed by isocitrate dehydrogenase: NCAS0A02510, NCAS0A08720, NCAS0G03620.
* 2-Oxoglutarate <=> L-Glutamate. L-Glutamate + NADP+ + H2O <=> 2-Oxoglutarate + Ammonia + NADPH + H+ (R00248, EC 1.4.1.4). Catalysed by glutamate dehydrogenase (NADP+): NCAS0A07680 (NCAS_0A07680).
* 5-Oxopentanoate <=> Glutarate. 5-Oxopentanoate + NAD+ + H2O <=> Glutarate + NADH + H+ (R02401, EC 1.2.1.20). Catalysed by succinate-semialdehyde dehydrogenase / glutarate-semialdehyde dehydrogenase: NCAS0E01450 (NCAS_0E01450).
* Glycine <=> L-Serine. 5,10-Methylenetetrahydrofolate + Glycine + H2O <=> Tetrahydrofolate + L-Serine (R00945, EC 2.1.2.1). Catalysed by glycine hydroxymethyltransferase: NCAS0B07350 (NCAS_0B07350), NCAS0C03800 (NCAS_0C03800).
* L-Serine <=> Hydroxypyruvate. L-Serine + Glyoxylate <=> Hydroxypyruvate + Glycine (R00588, EC 2.6.1.45). Catalysed by alanine-glyoxylate transaminase / serine-glyoxylate transaminase / serine-pyruvate transaminase: NCAS0C03790 (NCAS_0C03790).
* Hydroxypyruvate <=> D-Glycerate. D-Glycerate + NAD+ <=> Hydroxypyruvate + NADH + H+ (R01388, EC 1.1.1.26). Catalysed by glyoxylate reductase: NCAS0A00560 (NCAS_0A00560).
* 2-Phospho-D-glycerate <=> Phosphoenolpyruvate. 2-Phospho-D-glycerate <=> Phosphoenolpyruvate + H2O (R00658, EC 4.2.1.11). Catalysed by enolase 1/2/3: NCAS0C05630 (NCAS_0C05630), NCAS0D01320 (NCAS_0D01320).
* Pyruvate <=> L-Alanine. L-Alanine + 2-Oxoglutarate <=> Pyruvate + L-Glutamate (R00258, EC 2.6.1.2). Catalysed by alanine transaminase: NCAS0B03840 (NCAS_0B03840), NCAS0B05020 (NCAS_0B05020).
* Acetate <=> Acetyl-CoA. ATP + Acetate + CoA <=> AMP + Diphosphate + Acetyl-CoA (R00235, EC 6.2.1.1). Catalysed by acetyl-CoA synthetase: NCAS0A07630 (NCAS_0A07630), NCAS0B03240 (NCAS_0B03240), NCAS0C03040 (NCAS_0C03040).
* Formate + Tetrahydrofolate <=> 10-Formyltetrahydrofolate. Tetrahydrofolate + Formate + ATP <=> ADP + Orthophosphate + 10-Formyltetrahydrofolate (R00943, EC 6.3.4.3). Catalysed by methylenetetrahydrofolate dehydrogenase (NADP+) / methenyltetrahydrofolate cyclohydrolase / formyltetrahydrofolate synthetase: NCAS0A07290 (NCAS_0A07290), NCAS0I01350 (NCAS_0I01350).
* 10-Formyltetrahydrofolate <=> 5,10-Methenyltetrahydrofolate. 5,10-Methenyltetrahydrofolate + H2O <=> 10-Formyltetrahydrofolate + H+ (R01655, EC 3.5.4.9). Catalysed by methylenetetrahydrofolate dehydrogenase (NADP+) / methenyltetrahydrofolate cyclohydrolase / formyltetrahydrofolate synthetase: NCAS0A07290, NCAS0I01350.
* 5,10-Methenyltetrahydrofolate <=> 5,10-Methylenetetrahydrofolate. 5,10-Methylenetetrahydrofolate + NADP+ <=> 5,10-Methenyltetrahydrofolate + NADPH (R01220, EC 1.5.1.5). Catalysed by methylenetetrahydrofolate dehydrogenase (NADP+) / methenyltetrahydrofolate cyclohydrolase / formyltetrahydrofolate synthetase: NCAS0A07290, NCAS0I01350.
* (2R)-3-Sulfolactate <=> 3-Sulfopyruvate. (2R)-3-Sulfolactate + NAD+ <=> 3-Sulfopyruvate + NADH + H+ (R07136, EC 1.1.1.37). Catalysed by malate dehydrogenase: NCAS0A04020, NCAS0C04560, NCAS0H03320.
* L-Aspartate <=> 4-Phospho-L-aspartate. ATP + L-Aspartate <=> ADP + 4-Phospho-L-aspartate (R00480, EC 2.7.2.4). Catalysed by aspartate kinase: NCAS0E03110 (NCAS_0E03110).
* 4-Phospho-L-aspartate <=> L-Aspartate 4-semialdehyde. L-Aspartate 4-semialdehyde + Orthophosphate + NADP+ <=> 4-Phospho-L-aspartate + NADPH + H+ (R02291, EC 1.2.1.11). Catalysed by aspartate-semialdehyde dehydrogenase: NCAS0B03400 (NCAS_0B03400).
* Glycerone <=> Glycerone phosphate. ATP + Glycerone <=> ADP + Glycerone phosphate (R01011, EC 2.7.1.29). Catalysed by triose/dihydroxyacetone kinase / FAD-AMP lyase (cyclizing): NCAS0A06130 (NCAS_0A06130).
* D-Fructose 6-phosphate <=> D-Fructose 1,6-bisphosphate. ATP + D-Fructose 6-phosphate <=> ADP + D-Fructose 1,6-bisphosphate (R00756, EC 2.7.1.11). Catalysed by 6-phosphofructokinase 1: NCAS0D04360 (NCAS_0D04360), NCAS0F00490 (NCAS_0F00490).
* 2-Methylcitrate <=> (Z)-But-2-ene-1,2,3-tricarboxylate. 2-Methylcitrate <=> (Z)-But-2-ene-1,2,3-tricarboxylate + H2O (R04424, EC 4.2.1.79). Catalysed by 2-methylcitrate dehydratase: NCAS0B04690 (NCAS_0B04690).
* Acetaldehyde <=> Acetate. Acetaldehyde + NAD+ + H2O <=> Acetate + NADH + H+ (R00710, EC 1.2.1.3). Catalysed by aldehyde dehydrogenase (NAD+): NCAS0C02220 (NCAS_0C02220), NCAS0D00880 (NCAS_0D00880), NCAS0E03390 (NCAS_0E03390), NCAS0F01510 (NCAS_0F01510), NCAS0I00370 (NCAS_0I00370).
* Glycolate <=> Glyoxylate. Glycolate + NAD+ <=> Glyoxylate + NADH + H+ (R00717, EC 1.1.1.26). Catalysed by glyoxylate reductase: NCAS0A00560.
* Succinate <=> Succinyl-CoA. ITP + Succinate + CoA <=> IDP + Orthophosphate + Succinyl-CoA (R00727, EC 6.2.1.4). Catalysed by succinyl-CoA synthetase alpha subunit: NCAS0H02300 (NCAS_0H02300); succinyl-CoA synthetase beta subunit: NCAS0E03800 (NCAS_0E03800).
* (S)-Malate <=> Glyoxylate. (S)-Malate + CoA <=> Acetyl-CoA + H2O + Glyoxylate (R00472, EC 2.3.3.9). Catalysed by malate synthase: NCAS0D04890 (NCAS_0D04890), NCAS0G02510 (NCAS_0G02510).
* Pyruvate <=> Phosphoenolpyruvate. ATP + Pyruvate <=> ADP + Phosphoenolpyruvate (R00200, EC 2.7.1.40). Catalysed by pyruvate kinase: NCAS0A07590 (NCAS_0A07590), NCAS0E02380 (NCAS_0E02380).
* Pyruvate <=> Acetyl-CoA. Pyruvate + CoA + NAD+ <=> Acetyl-CoA + CO2 + NADH + H+ (R00209, EC 1.2.1.104). Catalysed by pyruvate dehydrogenase E1 component subunit alpha: NCAS0B04930 (NCAS_0B04930); pyruvate dehydrogenase E1 component subunit beta: NCAS0H01420 (NCAS_0H01420); dihydrolipoyl dehydrogenase: NCAS0J00500 (NCAS_0J00500); pyruvate dehydrogenase E2 component (dihydrolipoyllysine-residue acetyltransferase): NCAS0G02900 (NCAS_0G02900).
* Succinate semialdehyde <=> Succinate. Succinate semialdehyde + NAD+ + H2O <=> Succinate + NADH + H+ (R00713, EC 1.2.1.16). Catalysed by succinate-semialdehyde dehydrogenase / glutarate-semialdehyde dehydrogenase: NCAS0E01450.
* Succinate semialdehyde <=> Succinate. Succinate semialdehyde + NADP+ + H2O <=> Succinate + NADPH + H+ (R00714, EC 1.2.1.16, 1.2.1.79). Catalysed by succinate-semialdehyde dehydrogenase / glutarate-semialdehyde dehydrogenase: NCAS0E01450.
* L-Glutamate <=> L-Glutamine. 2 L-Glutamate + NAD+ <=> L-Glutamine + 2-Oxoglutarate + NADH + H+ (R00093, EC 1.4.1.14). Catalysed by glutamate synthase (NADH): NCAS0A14190 (NCAS_0A14190).
* L-Glutamate <=> 2-Oxoglutarate. L-Glutamate + NAD+ + H2O <=> 2-Oxoglutarate + Ammonia + NADH + H+ (R00243, EC 1.4.1.2). Catalysed by glutamate dehydrogenase: NCAS0D00390 (NCAS_0D00390).
* 2-Oxoglutarate <=> Succinyl-CoA. 2-Oxoglutarate + CoA + NAD+ <=> Succinyl-CoA + CO2 + NADH + H+ (R08549, EC 1.2.1.105). Catalysed by 2-oxoglutarate dehydrogenase E1 component: NCAS0B06520 (NCAS_0B06520); dihydrolipoyl dehydrogenase: NCAS0J00500; 2-oxoglutarate dehydrogenase E2 component (dihydrolipoamide succinyltransferase): NCAS0B03620 (NCAS_0B03620).
* L-Glutamate <=> 4-Aminobutanoate. L-Glutamate <=> 4-Aminobutanoate + CO2 (R00261, EC 4.1.1.15). Catalysed by glutamate decarboxylase: NCAS0C00660 (NCAS_0C00660).
* 4-Aminobutanoate <=> Succinate semialdehyde. 4-Aminobutanoate + 2-Oxoglutarate <=> Succinate semialdehyde + L-Glutamate (R01648, EC 2.6.1.19). Catalysed by 4-aminobutyrate aminotransferase / (S)-3-amino-2-methylpropionate transaminase: NCAS0A01920 (NCAS_0A01920).
* L-Glutamate <=> L-Glutamyl-tRNA(Glu). tRNA(Glu) + L-Glutamate + ATP <=> L-Glutamyl-tRNA(Glu) + Diphosphate + AMP (R05578, EC 6.1.1.17). Catalysed by glutamyl-tRNA synthetase: NCAS0E00250 (NCAS_0E00250), NCAS0I00560 (NCAS_0I00560).
* 5-Aminolevulinate <=> Porphobilinogen. 2 5-Aminolevulinate <=> Porphobilinogen + 2 H2O (R00036, EC 4.2.1.24). Catalysed by porphobilinogen synthase: NCAS0A01900 (NCAS_0A01900).
* Porphobilinogen <=> Hydroxymethylbilane. 4 Porphobilinogen + H2O <=> Hydroxymethylbilane + 4 Ammonia (R00084, EC 2.5.1.61). Catalysed by hydroxymethylbilane synthase: NCAS0C02590 (NCAS_0C02590).
* Hydroxymethylbilane <=> Uroporphyrinogen III. Hydroxymethylbilane <=> Uroporphyrinogen III + H2O (R03165, EC 4.2.1.75). Catalysed by uroporphyrinogen-III synthase: NCAS0B00550 (NCAS_0B00550).
* Uroporphyrinogen III <=> Precorrin 2. 2 S-Adenosyl-L-methionine + Uroporphyrinogen III <=> 2 S-Adenosyl-L-homocysteine + Precorrin 2 (R03194, EC 2.1.1.107). Catalysed by uroporphyrin-III C-methyltransferase: NCAS0C05410 (NCAS_0C05410).
* Precorrin 2 <=> Sirohydrochlorin. Precorrin 2 + NAD+ <=> Sirohydrochlorin + NADH + H+ (R03947, EC 1.3.1.76). Catalysed by precorrin-2 dehydrogenase / sirohydrochlorin ferrochelatase: NCAS0H01490 (NCAS_0H01490).
* Isocitrate <=> Glyoxylate. Isocitrate <=> Succinate + Glyoxylate (R00479, EC 4.1.3.1). Catalysed by isocitrate/methylisocitrate lyase: NCAS0A03640 (NCAS_0A03640), NCAS0E03310 (NCAS_0E03310).
* Isocitrate <=> 2-Oxoglutarate. Isocitrate + NAD+ <=> 2-Oxoglutarate + CO2 + NADH + H+ (R00709, EC 1.1.1.41). Catalysed by isocitrate dehydrogenase (NAD+): NCAS0B06290 (NCAS_0B06290), NCAS0H02250 (NCAS_0H02250).
* 3-Phospho-D-glycerate <=> 3-Phosphonooxypyruvate. 3-Phospho-D-glycerate + NAD+ <=> 3-Phosphonooxypyruvate + NADH + H+ (R01513, EC 1.1.1.95). Catalysed by D-3-phosphoglycerate dehydrogenase / 2-oxoglutarate reductase: NCAS0A13680 (NCAS_0A13680), NCAS0E03480 (NCAS_0E03480).
* D-Ribose 5-phosphate <=> 5-Phospho-alpha-D-ribose 1-diphosphate. ATP + D-Ribose 5-phosphate <=> AMP + 5-Phospho-alpha-D-ribose 1-diphosphate (R01049, EC 2.7.6.1). Catalysed by ribose-phosphate pyrophosphokinase: NCAS0A02620 (NCAS_0A02620), NCAS0A12560 (NCAS_0A12560), NCAS0A14380 (NCAS_0A14380), NCAS0C03590 (NCAS_0C03590).
* Hydrogen sulfide + O-Acetyl-L-serine <=> Acetate + L-Cysteine. O-Acetyl-L-serine + Hydrogen sulfide <=> L-Cysteine + Acetate (R00897, EC 2.5.1.47). Catalysed by cysteine synthase: NCAS0A05220 (NCAS_0A05220); O-acetylhomoserine/O-acetylserine sulfhydrylase: NCAS0A05810 (NCAS_0A05810).
* L-Serine <=> 5,10-Methylenetetrahydromethanopterin. L-Serine + 5,6,7,8-Tetrahydromethanopterin <=> 5,10-Methylenetetrahydromethanopterin + Glycine + H2O (R09099, EC 2.1.2.1). Catalysed by glycine hydroxymethyltransferase: NCAS0B07350, NCAS0C03800.
* 2-Phospho-D-glycerate <=> 3-Phospho-D-glycerate (R01518, EC 5.4.2.11). Catalysed by 2,3-bisphosphoglycerate-dependent phosphoglycerate mutase: NCAS0C03650 (NCAS_0C03650), NCAS0F02370 (NCAS_0F02370).
* alpha-D-Glucose 6-phosphate <=> beta-D-Fructose 6-phosphate (R02740, EC 5.3.1.9). Catalysed by glucose-6-phosphate isomerase: NCAS0B02180.
* 3-Fumarylpyruvate <=> Fumarate + Pyruvate. 3-Fumarylpyruvate + H2O <=> Fumarate + Pyruvate (R01085, EC 3.7.1.5). Catalysed by acylpyruvate hydrolase: NCAS0G01990 (NCAS_0G01990).
* S-(Hydroxymethyl)glutathione <=> S-Formylglutathione. S-(Hydroxymethyl)glutathione + NAD+ <=> S-Formylglutathione + NADH + H+ (R06983, EC 1.1.1.284). Catalysed by S-(hydroxymethyl)glutathione dehydrogenase / alcohol dehydrogenase: NCAS0A14160 (NCAS_0A14160).
* S-Formylglutathione <=> Formate. S-Formylglutathione + H2O <=> Formate + Glutathione (R00527, EC 3.1.2.12). Catalysed by S-formylglutathione hydrolase: NCAS0A09250 (NCAS_0A09250).
* 5-Methyltetrahydrofolate <=> 5,10-Methylenetetrahydrofolate. 5-Methyltetrahydrofolate + NADP+ <=> 5,10-Methylenetetrahydrofolate + NADPH + H+ (R01224, EC 1.5.1.53). Catalysed by methylenetetrahydrofolate reductase (NADPH): NCAS0C02530 (NCAS_0C02530), NCAS0D03140 (NCAS_0D03140).
* D-Gluconic acid <=> 6-Phospho-D-gluconate. ATP + D-Gluconic acid <=> ADP + 6-Phospho-D-gluconate (R01737, EC 2.7.1.12). Catalysed by gluconokinase: NCAS0B02520 (NCAS_0B02520).
* (S)-Allantoin <=> Allantoate. (S)-Allantoin + H2O <=> Allantoate (R02425, EC 3.5.2.5). Catalysed by allantoinase: NCAS0D04910 (NCAS_0D04910).
* Allantoate <=> (S)-Ureidoglycolate + Urea. Allantoate + H2O <=> (S)-Ureidoglycolate + Urea (R02422, EC 3.5.3.4). Catalysed by allantoicase: NCAS0D04930 (NCAS_0D04930).
* Ammonia <=> L-Glutamine. ATP + L-Glutamate + Ammonia <=> ADP + Orthophosphate + L-Glutamine (R00253, EC 6.3.1.2). Catalysed by glutamine synthetase: NCAS0A14730 (NCAS_0A14730).
* Acrylic acid <=> Acrylamide. Acrylic acid + Ammonia <=> Acrylamide + H2O (R05551, EC 3.5.1.4). Catalysed by amidase: NCAS0B02580 (NCAS_0B02580).
* Sulfate <=> Adenylyl sulfate. ADP + Sulfate <=> Orthophosphate + Adenylyl sulfate (R00530, EC 2.7.7.5). Catalysed by sulfate adenylyltransferase (ADP) / ATP adenylyltransferase: NCAS0A00210 (NCAS_0A00210), NCAS0B09000 (NCAS_0B09000).
* 3'-Phosphoadenylyl sulfate <=> Adenylyl sulfate. 3'-Phosphoadenylyl sulfate + H2O <=> Adenylyl sulfate + Orthophosphate (R00508, EC 3.1.3.7). Catalysed by 3'(2'), 5'-bisphosphate nucleotidase: NCAS0C03520 (NCAS_0C03520).
* O-Succinyl-L-homoserine + Hydrogen sulfide <=> L-Homocysteine + Succinate (R01288, EC 2.5.1.48). Catalysed by cystathionine gamma-synthase: NCAS0A06270 (NCAS_0A06270).
* Thiosulfate <=> Sulfite. Thiosulfate + Cyanide ion <=> Sulfite + Thiocyanate (R01931, EC 2.8.1.1). Catalysed by thiosulfate/3-mercaptopyruvate sulfurtransferase: NCAS0B01200 (NCAS_0B01200).
* D-Glucose 1-phosphate <=> UDP-glucose. UTP + D-Glucose 1-phosphate <=> Diphosphate + UDP-glucose (R00289, EC 2.7.7.9). Catalysed by UTP--glucose-1-phosphate uridylyltransferase: NCAS0A12570 (NCAS_0A12570).
* O-Phospho-L-serine <=> L-Serine. O-Phospho-L-serine + H2O <=> L-Serine + Orthophosphate (R00582, EC 3.1.3.3). Catalysed by phosphoserine phosphatase: NCAS0A07340 (NCAS_0A07340).
* Ethanol <=> Acetaldehyde. Ethanol + NADP+ <=> Acetaldehyde + NADPH + H+ (R00746, EC 1.1.1.2). Catalysed by alcohol dehydrogenase (NADP+): NCAS0C03020 (NCAS_0C03020), NCAS0D01220 (NCAS_0D01220).
* Ethanol <=> Acetaldehyde. Ethanol + NAD+ <=> Acetaldehyde + NADH + H+ (R00754, EC 1.1.1.1). Catalysed by S-(hydroxymethyl)glutathione dehydrogenase / alcohol dehydrogenase: NCAS0A14160; alcohol dehydrogenase, propanol-preferring: NCAS0A07780 (NCAS_0A07780), NCAS0I01720 (NCAS_0I01720), NCAS0I02350 (NCAS_0I02350).
* D-Fructose 1-phosphate <=> Glycerone phosphate. D-Fructose 1-phosphate <=> Glycerone phosphate + D-Glyceraldehyde (R02568, EC 4.1.2.13). Catalysed by fructose-bisphosphate aldolase, class II: NCAS0H02920.
* alpha-D-Glucose <=> beta-D-Glucose (R01602, EC 5.1.3.3). Catalysed by aldose 1-epimerase: NCAS0E01670 (NCAS_0E01670).
* beta-D-Glucose <=> beta-D-Glucose 6-phosphate. ATP + beta-D-Glucose <=> ADP + beta-D-Glucose 6-phosphate (R01600, EC 2.7.1.1). Catalysed by hexokinase: NCAS0A00340 (NCAS_0A00340), NCAS0B08930 (NCAS_0B08930), NCAS0E00180 (NCAS_0E00180), NCAS0F04080 (NCAS_0F04080).
* alpha-D-Glucose <=> alpha-D-Glucose 6-phosphate. ATP + alpha-D-Glucose <=> ADP + alpha-D-Glucose 6-phosphate (R01786, EC 2.7.1.1). Catalysed by hexokinase: NCAS0A00340, NCAS0B08930, NCAS0E00180, NCAS0F04080.
* D-Glucose 1-phosphate <=> alpha-D-Glucose 6-phosphate (R00959, EC 5.4.2.2). Catalysed by phosphoglucomutase: NCAS0A04350 (NCAS_0A04350), NCAS0C00410 (NCAS_0C00410), NCAS0F01470 (NCAS_0F01470).
* Pyridoxine <=> Pyridoxal. Pyridoxine + NADP+ <=> Pyridoxal + NADPH + H+ (R01708, EC 1.1.1.65). Catalysed by pyridoxine 4-dehydrogenase: NCAS0A11670 (NCAS_0A11670), NCAS0G03040 (NCAS_0G03040).
* Pyridoxamine <=> Pyridoxal. Pyridoxamine + H2O + Oxygen <=> Pyridoxal + Ammonia + Hydrogen peroxide (R01710, EC 1.4.3.5). Catalysed by pyridoxamine 5'-phosphate oxidase: NCAS0A01910 (NCAS_0A01910), NCAS0I01810 (NCAS_0I01810).
* Pyridoxine <=> Pyridoxal. Pyridoxine + Oxygen <=> Pyridoxal + Hydrogen peroxide (R01711, EC 1.4.3.5). Catalysed by pyridoxamine 5'-phosphate oxidase: NCAS0A01910, NCAS0I01810.
* L-Homoserine <=> O-Phospho-L-homoserine. ATP + L-Homoserine <=> ADP + O-Phospho-L-homoserine (R01771, EC 2.7.1.39). Catalysed by homoserine kinase: NCAS0A06740 (NCAS_0A06740).
* O-Phospho-L-homoserine <=> L-Threonine. O-Phospho-L-homoserine + H2O <=> L-Threonine + Orthophosphate (R01466, EC 4.2.3.1). Catalysed by threonine synthase: NCAS0D04460 (NCAS_0D04460).
* L-Threonine <=> Glycine. L-Threonine <=> Glycine + Acetaldehyde (R00751, EC 4.1.2.48). Catalysed by threonine aldolase: NCAS0A13030 (NCAS_0A13030).
* L-Homoserine <=> L-Aspartate 4-semialdehyde. L-Homoserine + NAD+ <=> L-Aspartate 4-semialdehyde + NADH + H+ (R01773, EC 1.1.1.3). Catalysed by homoserine dehydrogenase: NCAS0A06370 (NCAS_0A06370).
* L-Homoserine <=> L-Aspartate 4-semialdehyde. L-Homoserine + NADP+ <=> L-Aspartate 4-semialdehyde + NADPH + H+ (R01775, EC 1.1.1.3). Catalysed by homoserine dehydrogenase: NCAS0A06370.
* L-Homoserine <=> O-Succinyl-L-homoserine. Succinyl-CoA + L-Homoserine <=> CoA + O-Succinyl-L-homoserine (R01777, EC 2.3.1.46). Catalysed by homoserine O-acetyltransferase/O-succinyltransferase: NCAS0A00540 (NCAS_0A00540).
* 6-Hydroxyhexanoic acid <=> Adipate semialdehyde. 6-Hydroxyhexanoic acid + NADP+ <=> Adipate semialdehyde + NADPH + H+ (R05231, EC 1.1.1.2). Catalysed by alcohol dehydrogenase (NADP+): NCAS0C03020, NCAS0D01220.
* 4-Nitrophenyl phosphate <=> 4-Nitrophenol. 4-Nitrophenyl phosphate + H2O <=> 4-Nitrophenol + Orthophosphate (R03024, EC 3.1.3.41). Catalysed by 4-nitrophenyl phosphatase: NCAS0D00170 (NCAS_0D00170).
* O-Phospho-L-serine <=> 3-Phosphonooxypyruvate. O-Phospho-L-serine + 2-Oxoglutarate <=> 3-Phosphonooxypyruvate + L-Glutamate (R04173, EC 2.6.1.52). Catalysed by phosphoserine aminotransferase: NCAS0F00420 (NCAS_0F00420).
* Chloroacetaldehyde <=> Chloroacetic acid. Chloroacetaldehyde + NAD+ + H2O <=> Chloroacetic acid + NADH + H+ (R05286, EC 1.2.1.3). Catalysed by aldehyde dehydrogenase (NAD+): NCAS0C02220, NCAS0D00880, NCAS0E03390, NCAS0F01510, NCAS0I00370.
* trans-3-Chloro-2-propene-1-ol <=> trans-3-Chloroallyl aldehyde. trans-3-Chloro-2-propene-1-ol + NAD+ <=> trans-3-Chloroallyl aldehyde + NADH + H+ (R05233, EC 1.1.1.1). Catalysed by S-(hydroxymethyl)glutathione dehydrogenase / alcohol dehydrogenase: NCAS0A14160; alcohol dehydrogenase, propanol-preferring: NCAS0A07780, NCAS0I01720, NCAS0I02350.
* trans-3-Chloroallyl aldehyde <=> trans-3-Chloroacrylic acid. trans-3-Chloroallyl aldehyde + H2O <=> trans-3-Chloroacrylic acid + 2 H+ (R05237, EC 1.2.1.3). Catalysed by aldehyde dehydrogenase (NAD+): NCAS0C02220, NCAS0D00880, NCAS0E03390, NCAS0F01510, NCAS0I00370.
* cis-3-Chloro-2-propene-1-ol <=> cis-3-Chloroallyl aldehyde. cis-3-Chloro-2-propene-1-ol + NAD+ <=> cis-3-Chloroallyl aldehyde + NADH + H+ (R05234, EC 1.1.1.1). Catalysed by S-(hydroxymethyl)glutathione dehydrogenase / alcohol dehydrogenase: NCAS0A14160; alcohol dehydrogenase, propanol-preferring: NCAS0A07780, NCAS0I01720, NCAS0I02350.
* cis-3-Chloroallyl aldehyde <=> cis-3-Chloroacrylic acid. cis-3-Chloroallyl aldehyde + H2O <=> cis-3-Chloroacrylic acid + 2 H+ (R05238, EC 1.2.1.3). Catalysed by aldehyde dehydrogenase (NAD+): NCAS0C02220, NCAS0D00880, NCAS0E03390, NCAS0F01510, NCAS0I00370.
* Urea-1-carboxylate <=> CO2. Urea-1-carboxylate + H2O <=> 2 CO2 + 2 Ammonia (R00005, EC 3.5.1.54). Catalysed by urea carboxylase / allophanate hydrolase: NCAS0B02280 (NCAS_0B02280).
* 1-Hydroxymethylnaphthalene <=> 1-Naphthaldehyde. 1-Hydroxymethylnaphthalene + NAD+ <=> 1-Naphthaldehyde + NADH + H+ (R06917, EC 1.1.1.1). Catalysed by S-(hydroxymethyl)glutathione dehydrogenase / alcohol dehydrogenase: NCAS0A14160; alcohol dehydrogenase, propanol-preferring: NCAS0A07780, NCAS0I01720, NCAS0I02350.
* (2-Naphthyl)methanol <=> 2-Naphthaldehyde. (2-Naphthyl)methanol + NAD+ <=> 2-Naphthaldehyde + NADH + H+ (R06927, EC 1.1.1.1). Catalysed by S-(hydroxymethyl)glutathione dehydrogenase / alcohol dehydrogenase: NCAS0A14160; alcohol dehydrogenase, propanol-preferring: NCAS0A07780, NCAS0I01720, NCAS0I02350.
* 2-Phenylacetamide <=> Phenylacetic acid. 2-Phenylacetamide + H2O <=> Phenylacetic acid + Ammonia (R02540, EC 3.5.1.4). Catalysed by amidase: NCAS0B02580.
* Benzamide <=> Benzoate. Benzamide + H2O <=> Benzoate + Ammonia (R05590, EC 3.5.1.4). Catalysed by amidase: NCAS0B02580.

Modules complete in this genome
* Pentose phosphate pathway (Pentose phosphate cycle) (M00004)
* Pentose phosphate pathway, oxidative phase, glucose-6P => ribulose-5P (M00006)
* Pentose phosphate pathway, non-oxidative phase, fructose-6P => ribose-5P (M00007)
* Assimilatory sulfate reduction, sulfate => H2S (M00176)
